One subsystem of AGORA2 Enterococcus faecalis T3, a genome-scale metabolic model of Enterococcus faecalis T3, version 2.01: 3 reactions and 4 genes.

1. formimidoylglutamase, EC 3.5.3.8
   N-Formimidoyl-L-glutamate + H2O + H+ => Formamide + L-glutamate  (cytosol)
   Genes: EFCG_RS0105460

2. Imidazole Acetaldeyde Dehydrogenase, EC 1.2.1.3
   H2O + imidazole-4-acetaldehyde + NAD+ => 2 H+ + imidazol-4-ylacetate + NADH  (cytosol)
   Genes: WP_002357511.1 or WP_002361555.1

3. N-Formyl-L-aspartate amidohydrolase
   H2O + N-Formyl-L-aspartate <=> L-aspartate + Formate  (cytosol)
   Genes: EFCG_RS06025

Genes: EFCG_RS0105460, WP_002357511.1, WP_002361555.1, EFCG_RS06025

Subsystem: Histidine metabolism